One subsystem of Path2Models BMID000000141156, a genome-scale metabolic model of Escherichia coli (strain SE11): 1 reaction and 1 gene.
The model assigns no subsystems; reactions are grouped by the KEGG pathway of their KEGG reaction, so a group may be only a fragment of its pathway. Arrows are two-way because the pipeline did not curate directions.

reaction | equation | compartment | EC | gene rule | PMID
Phosphatidylcholine 2-acylhydrolase | linoleate + 1-acylglycerophosphocholine <=> a 1,2-diacyl-sn-glycero-3-phosphocholine + H2O | intracellular | 3.1.1.4 | ECSE_4109 | -

Subsystem: Linoleic acid metabolism